# De Novo Triacylglycerol Biosynthesis TG(i-19:0/i-19:0/i-24:0) (SMP0110947, PW111990)

Organism: Bos taurus
Category: Metabolic

## Reactions and transport
1. NADH + Dihydroxyacetone phosphate + Hydrogen Ion => NAD + Glycerol 3-phosphate; catalysed by Glycerol-3-phosphate dehydrogenase [NAD(+)], cytoplasmic (GPD1)
2. Isononadecanoyl-CoA + Glycerol 3-phosphate => Coenzyme A + LPA(i-19:0/0:0); catalysed by Dihydroxyacetone phosphate acyltransferase (GNPAT)
3. Transport: LPA(i-19:0/0:0) [Mitochondrial Outer Membrane] => LPA(i-19:0/0:0) [Endoplasmic Reticulum Membrane]
4. LPA(i-19:0/0:0) + Isononadecanoyl-CoA => Coenzyme A + PA(i-19:0/i-19:0); catalysed by 1-acyl-sn-glycerol-3-phosphate acyltransferase alpha (AGPAT1)
5. Water + PA(i-19:0/i-19:0) => DG(i-19:0/i-19:0/0:0) + Phosphate; catalysed by Lipin 1 (LPIN1)
6. Isotetracosanoyl-CoA + DG(i-19:0/i-19:0/0:0) => Coenzyme A + TG(i-19:0/i-19:0/i-24:0); catalysed by Diacylglycerol O-acyltransferase 1 (DGAT1)

## Linked pathways
Glycolysis via Dihydroxyacetone phosphate

## Proteins
Glycerol-3-phosphate dehydrogenase [NAD(+)], cytoplasmic (GPD1, Q5EA88); Dihydroxyacetone phosphate acyltransferase (GNPAT, A4IF87); Lipin 1 (LPIN1, E1BPE8); Diacylglycerol O-acyltransferase 1 (DGAT1, Q8MK44); 1-acyl-sn-glycerol-3-phosphate acyltransferase alpha (AGPAT1, Q95JH2)

## Metabolites
Coenzyme A; DG(i-19:0/i-19:0/0:0); Dihydroxyacetone phosphate; Glycerol 3-phosphate; Hydrogen Ion; Isononadecanoyl-CoA; Isotetracosanoyl-CoA; LPA(i-19:0/0:0); NAD; NADH; PA(i-19:0/i-19:0); Phosphate; TG(i-19:0/i-19:0/i-24:0); Water

## Description
A triglyceride (TG, triacylglycerol, TAG, or triacylglyceride) is an ester derived from glycerol and three fatty acids. Triglycerides are the main constituents of body fat in humans and other animals, as well as vegetable fat. They are also present in the blood to enable the bidirectional transference of adipose fat and blood glucose from the liver, and are a major component of human skin oils (Wikipedia). De novo biosynthesis of triglycerides is also known as the phosphatidic acid pathway, and it is mainly associated with the liver and adipose tissue. All membrane-localized enzymes are coloured dark green in the image. First, dihydroxyacetone phosphate (or glycerone phosphate) from glycolysis is used by the cytosolic enzyme glycerol-3-phosphate dehydrogenase [NAD(+)] to synthesize sn-glycerol 3-phosphate. Second, the mitochondrial outer membrane enzyme glycerol-3-phosphate acyltransferase esterifies an acyl-group to the sn-1 position of sn-glycerol 3-phosphate to form 1-acyl-sn-glycerol 3-phosphate (lysophosphatidic acid or LPA). The next three steps are localized to the endoplasmic reticulum membrane. The enzyme 1-acyl-sn-glycerol-3-phosphate acyltransferase converts LPA into phosphatidic acid (1,2-diacyl-sn-glycerol 3-phosphate) by esterifying an acyl-group to the sn-2 position of the glycerol backbone. Next, magnesium-dependent phosphatidate phosphatase catalyzes the conversion of phosphatidic acid into diacylglycerol. Last, the enzyme diacylglycerol O-acyltransferase synthesizes triacylglycerol from diacylglycerol and a fatty acyl-CoA.